One subsystem of Path2Models BMID000000141659, a genome-scale metabolic model of Pseudoxanthomonas suwonensis (strain 11-1): 77 reactions and 58 genes.
The model assigns no subsystems; reactions are grouped by the KEGG pathway of their KEGG reaction, so a group may be only a fragment of its pathway. Arrows are two-way because the pipeline did not curate directions.

- pyruvate + ATP <-> H(+) + ADP + phosphoenolpyruvate in the intracellular. ATP:pyruvate 2-O-phosphotransferase (EC 2.7.1.40), encoded by Psesu_2403 or Psesu_1394 or Psesu_1439.
- H(+) + pyruvate + GTP <-> H(+) + GDP(2-) + phosphoenolpyruvate in the intracellular. GTP:pyruvate 2-O-phosphotransferase (EC 2.7.1.40), encoded by Psesu_2403 or Psesu_1394.
- thioredoxin + GDP(2-) <-> thioredoxin disulfide + H2O + dGDP in the intracellular. 2'-Deoxyguanosine 5'-diphosphate:oxidized-thioredoxin 2'-oxidoreductase (EC 1.17.4.1), encoded by Psesu_0053 or Psesu_0054 or Psesu_2614.
- dGDP + ADP <-> ATP + dGMP(2-) in the intracellular. ATP:dGMP phosphotransferase (EC 2.7.4.12, 2.7.4.8), encoded by Psesu_0536.
- H2O + dGMP(2-) <-> 2'-deoxyguanosine + phosphate in the intracellular. 2'-Deoxyguanosine 5'-monophosphate phosphohydrolase (EC 3.1.3.2, 3.1.3.31, 3.1.3.5, 3.1.3.6, 3.6.1.11), encoded by Psesu_0792 or Psesu_1459.
- H(+) + dGMP(2-) + ADP <-> ATP + 2'-deoxyguanosine in the intracellular. ATP:deoxyguanosine 5'-phosphotransferase (EC 2.7.1.113, 2.7.1.74), encoded by Psesu_0792 or Psesu_1459.
- H2O + dGTP(3-) <-> H(+) + diphosphate(3-) + dGMP(2-) in the intracellular. 2'-Deoxyguanosine 5'-triphosphate diphosphohydrolase (EC 3.5.4.25, 3.6.1.-, 3.6.1.19, 3.6.1.23, 3.6.1.55, 3.6.1.56), encoded by Psesu_0533.
- H2O + L-glutamine zwitterion + 5-phosphoribosyl diphosphate <-> diphosphate(3-) + 5-phosphonato-D-ribosylaminium(1-) + L-glutamate in the intracellular. 5-phosphoribosylamine:diphosphate phospho-alpha-D-ribosyltransferase (glutamate-amidating) (EC 2.4.2.14), encoded by Psesu_2258.
- H2O + 5'-xanthylate(2-) + ATP + L-glutamine zwitterion <-> 2 H(+) + diphosphate(3-) + GMP(3-) + AMP + L-glutamate in the intracellular. Xanthosine-5'-phosphate:L-glutamine amido-ligase (AMP-forming) (EC 6.3.4.1, 6.3.5.2), encoded by Psesu_1414 or Psesu_2961.
- H2O + ATP + L-glutamine zwitterion + N(2)-formyl-N(1)-(5-phospho-D-ribosyl)glycinamide(2-) <-> H(+) + 2-(Formamido)-N1-(5-prime-phosphoribosyl)acetamidine + ADP + L-glutamate + phosphate in the intracellular. 5'-Phosphoribosylformylglycinamide:L-glutamine amido-ligase (ADP-forming) (EC 6.3.5.3), encoded by Psesu_2421.
- H(+) + ATP + 2-(Formamido)-N1-(5-prime-phosphoribosyl)acetamidine <-> H(+) + 5-amino-1-(5-phosphonato-D-ribosyl)imidazol-3-ium + ADP + phosphate in the intracellular. 2-(Formamido)-N1-(5-phosphoribosyl)acetamidine cyclo-ligase (ADP-forming) (EC 6.3.3.1), encoded by Psesu_1078.
- 2 H(+) + 5-carboxylatoamino-1-(5-O-phosphonato-D-ribosyl)imidazole(3-) + ADP + phosphate <-> ATP + 5-amino-1-(5-phosphonato-D-ribosyl)imidazol-3-ium + bicarbonate in the intracellular. 5-amino-1-(5-phospho-D-ribosyl)imidazole:carbon-dioxide ligase (ADP-forming) (EC 6.3.4.18), encoded by Psesu_0840.
- 2 H(+) + diphosphate(3-) + GMP(3-) + AMP <-> NH4(+) + 5'-xanthylate(2-) + ATP in the intracellular. Xanthosine-5'-phosphate:ammonia ligase (AMP-forming) (EC 6.3.4.1, 6.3.5.2), encoded by Psesu_1414 or Psesu_2961.
- H(+) + NADH(2-) + 5'-xanthylate(2-) <-> IMP(2-) + H2O + NAD(+) in the intracellular. IMP:NAD+ oxidoreductase (EC 1.1.1.205), encoded by Psesu_1413.
- H(+) + IMP(2-) + L-aspartate(1-) + GTP <-> 2 H(+) + GDP(2-) + N(6)-(1,2-dicarboxylatoethyl)-AMP(4-) + phosphate in the intracellular. IMP:L-aspartate ligase (GDP-forming) (EC 6.3.4.4), encoded by Psesu_2204.
- AMP + fumarate(2-) <-> N(6)-(1,2-dicarboxylatoethyl)-AMP(4-) in the intracellular. N6-(1,2-dicarboxyethyl)AMP AMP-lyase (fumarate-forming) (EC 4.3.2.2), encoded by Psesu_1780.
- H(+) + GMP(3-) + ATP <-> GDP(2-) + ADP in the intracellular. ATP:GMP phosphotransferase (EC 2.7.4.8), encoded by Psesu_0536.
- H(+) + guanosine 3',5'-bis(diphosphate) + H2O <-> diphosphate(3-) + GDP(2-) in the intracellular. guanosine-3',5'-bis(diphosphate) 3'-diphosphohydrolase (EC 3.1.7.2), encoded by Psesu_0691.
- A 3'-phosphopolynucleotide + phosphate <-> GDP(2-) + A 3'-phosphopolynucleotide in the intracellular. polyribonucleotide:phosphate guanylyltransferase (EC 2.7.7.8), encoded by Psesu_1825.
- A 3'-phosphopolynucleotide + phosphate <-> A 3'-phosphopolynucleotide + ADP in the intracellular. polyribonucleotide:phosphate adenylyltransferase (EC 2.7.7.8), encoded by Psesu_1825.
- ATP + A 3'-phosphopolynucleotide <-> diphosphate(3-) + A 3'-phosphopolynucleotide in the intracellular. ATP:polynucleotide adenylyltransferase (EC 2.7.7.19, 2.7.7.48, 2.7.7.6), encoded by Psesu_0537 or Psesu_2311 or Psesu_2341 or Psesu_2342.
- A 3'-phosphopolynucleotide + GTP <-> diphosphate(3-) + A 3'-phosphopolynucleotide in the intracellular. GTP:RNA guanylyltransferase (DNA-directed) (EC 2.7.7.48, 2.7.7.6), encoded by Psesu_0537 or Psesu_2311 or Psesu_2341 or Psesu_2342.
- ATP <-> diphosphate(3-) + 3',5'-cyclic AMP(1-) in the intracellular. ATP diphosphate-lyase (cyclizing; 3',5'-cyclic-AMP-forming) (EC 4.6.1.1), encoded by Psesu_1336.
- diphosphate(3-) + DNA <-> dATP + DNA in the intracellular. Deoxyadenosine 5'-triphosphate:DNA deoxynucleotidyltransferase (DNA-directed) (EC 2.7.7.7), encoded by Psesu_0002 or Psesu_1997 or Psesu_2017 or Psesu_2035 or Psesu_2214 or Psesu_2235 or Psesu_2428 or Psesu_2805.
- ATP + dADP <-> dATP + ADP in the intracellular. ATP:dADP phosphotransferase (EC 2.7.4.6), encoded by Psesu_1394 or Psesu_2403.
- pyruvate + dATP <-> H(+) + dADP + phosphoenolpyruvate in the intracellular. dATP:pyruvate 2-O-phosphotransferase (EC 2.7.1.40), encoded by Psesu_2403 or Psesu_1394.
- thioredoxin + ADP <-> thioredoxin disulfide + H2O + dADP in the intracellular. 2'-Deoxyadenosine 5'-diphosphate:oxidized-thioredoxin 2'-oxidoreductase (EC 1.17.4.1), encoded by Psesu_0053 or Psesu_0054 or Psesu_2614.
- dADP + ADP <-> ATP + dAMP in the intracellular. ATP:dAMP phosphotransferase (EC 2.7.4.11, 2.7.4.3), encoded by Psesu_2635.
- H2O + dAMP <-> 2'-deoxyadenosine + phosphate in the intracellular. 2'-Deoxyadenosine 5'-monophosphate phosphohydrolase (EC 3.1.3.5), encoded by Psesu_0792 or Psesu_1459.
- H(+) + dAMP + ADP <-> ATP + 2'-deoxyadenosine in the intracellular. ATP:deoxyadenosine 5'-phosphotransferase (EC 2.7.1.74, 2.7.1.76), encoded by Psesu_0792 or Psesu_1459.
- pyruvate + dGTP(3-) <-> H(+) + dGDP + phosphoenolpyruvate in the intracellular. dGTP:pyruvate 2-O-phosphotransferase (EC 2.7.1.40), encoded by Psesu_2403 or Psesu_1394.
- H(+) + ATP + dGDP <-> dGTP(3-) + ADP in the intracellular. ATP:dGDP phosphotransferase (EC 2.7.4.6), encoded by Psesu_1394 or Psesu_2403.
- diphosphate(3-) + DNA <-> dGTP(3-) + DNA in the intracellular. Deoxyguanosine 5'-triphosphate:DNA deoxynucleotidyltransferase (DNA-directed) (EC 2.7.7.7), encoded by Psesu_0002 or Psesu_1997 or Psesu_2017 or Psesu_2035 or Psesu_2214 or Psesu_2235 or Psesu_2428 or Psesu_2805.
- adenine + 5-phosphoribosyl diphosphate <-> diphosphate(3-) + AMP in the intracellular. AMP:diphosphate phospho-D-ribosyltransferase (EC 2.4.2.7, 2.4.2.8), encoded by Psesu_1446.
- hypoxanthine + 5-phosphoribosyl diphosphate <-> diphosphate(3-) + IMP(2-) in the intracellular. IMP:diphosphate phospho-D-ribosyltransferase (EC 2.4.2.8), encoded by Psesu_1334.
- inosine + phosphate <-> IMP(2-) + H2O in the intracellular. Inosine 5'-monophosphate phosphohydrolase (EC 3.1.3.1, 3.1.3.31, 3.1.3.5), encoded by Psesu_0792 or Psesu_1459.
- H2O + ITP(3-) <-> H(+) + diphosphate(3-) + IMP(2-) in the intracellular. Inosine 5'-triphosphate pyrophosphohydrolase (EC 3.6.1.-, 3.6.1.19, 3.6.1.8), encoded by Psesu_0729 or Psesu_0533.
- IMP(2-) + H2O <-> 5-formamido-1-(5-phospho-D-ribosyl)imidazole-4-carboxamide(2-) in the intracellular. IMP 1,2-hydrolase (decyclizing) (EC 2.1.2.3, 3.5.4.10), encoded by Psesu_0402.
- 10-formyltetrahydrofolate(2-) + 5-amino-1-(5-phospho-D-ribosyl)imidazole-4-carboxamide(2-) <-> 5-formamido-1-(5-phospho-D-ribosyl)imidazole-4-carboxamide(2-) + (6S)-5,6,7,8-tetrahydrofolate in the intracellular. 10-Formyltetrahydrofolate:5'-phosphoribosyl-5-amino-4-imidazolecarboxamide formyltransferase (EC 2.1.2.3), encoded by Psesu_0402 or Psesu_1076 or Psesu_2134.
- ATP + 5-amino-1-(5-phospho-D-ribosyl)imidazole-4-carboxamide(2-) + formate <-> 5-formamido-1-(5-phospho-D-ribosyl)imidazole-4-carboxamide(2-) + ADP + phosphate in the intracellular. 5-formaminoimidazole-4-carboxamide-1-beta-D-ribofuranosyl 5'-monophosphate synthetase (EC 6.3.4.-), encoded by Psesu_0402.
- H(+) + N(2)-formyl-N(1)-(5-phospho-D-ribosyl)glycinamide(2-) + (6S)-5,6,7,8-tetrahydrofolate <-> 10-formyltetrahydrofolate(2-) + N(1)-(5-phospho-D-ribosyl)glycinamide(1-) in the intracellular. 10-Formyltetrahydrofolate:5'-phosphoribosylglycinamide formyltransferase (EC 2.1.2.2), encoded by Psesu_1076 or Psesu_2134 or Psesu_0402.
- H(+) + N(1)-(5-phospho-D-ribosyl)glycinamide(1-) + ADP + phosphate <-> glycine + ATP + 5-phosphonato-D-ribosylaminium(1-) in the intracellular. 5-Phospho-D-ribosylamine:glycine ligase (ADP-forming) (EC 6.3.4.13), encoded by Psesu_0400.
- hypoxanthine + D-ribose 5-phosphate <-> IMP(2-) + H2O in the intracellular. 5'-Inosinate phosphoribohydrolase (EC 3.2.2.12), encoded by Psesu_1334.
- 9H-xanthine + 5-phosphoribosyl diphosphate <-> diphosphate(3-) + 5'-xanthylate(2-) in the intracellular. XMP:pyrophosphate phosphoribosyltransferase (EC 2.4.2.22, 2.4.2.8), encoded by Psesu_1334.
- guanine + 5-phosphoribosyl diphosphate <-> diphosphate(3-) + GMP(3-) in the intracellular. GMP:diphosphate 5-phospho-alpha-D-ribosyltransferase (EC 2.4.2.22, 2.4.2.7, 2.4.2.8), encoded by Psesu_1334 or Psesu_1446.
- guanosine + phosphate <-> GMP(3-) + H2O in the intracellular. Guanosine 5'-monophosphate phosphohydrolase (EC 3.1.3.1, 3.1.3.2, 3.1.3.25, 3.1.3.31, 3.1.3.5, 3.1.3.6, 3.6.1.11), encoded by Psesu_0792 or Psesu_1459.
- H2O + GTP <-> H(+) + diphosphate(3-) + GMP(3-) in the intracellular. GTP diphosphohydrolase (diphosphate-forming) (EC 3.5.4.25, 3.6.1.19, 3.6.1.55, 3.6.1.8, 3.6.1.9), encoded by Psesu_0729 or Psesu_0533.
- H(+) + ATP + sulfate <-> diphosphate(3-) + adenosine 5'-phosphosulfate in the intracellular. ATP:sulfate adenylyltransferase (EC 2.7.7.4), encoded by Psesu_0468 or Psesu_0469.
- H(+) + 3'-phosphoadenosine-5'-phosphosulfate + ADP <-> adenosine 5'-phosphosulfate + ATP in the intracellular. ATP:adenylylsulfate 3'-phosphotransferase (EC 2.7.1.25), encoded by Psesu_0469 or Psesu_2389.
- H(+) + diphosphate(3-) + 5'-xanthylate(2-) <-> XTP(3-) + H2O in the intracellular. XTP pyrophosphohydrolase (EC 3.6.1.-, 3.6.1.19), encoded by Psesu_0533.
- H2O + ATP <-> H(+) + diphosphate(3-) + AMP in the intracellular. ATP diphosphohydrolase (diphosphate-forming) (EC 3.6.1.8, 6.5.1.1, 6.5.1.3), encoded by Psesu_0729.
- dITP + H2O <-> H(+) + diphosphate(3-) + dIMP in the intracellular. 2'-Deoxyinosine-5'-triphosphate pyrophosphohydrolase (EC 3.6.1.-, 3.6.1.19), encoded by Psesu_0533.
- diphosphate(3-) + 3',5'-cyclic GMP(1-) <-> GTP in the intracellular. GTP diphosphate-lyase (cyclizing; 3',5'-cyclic-GMP-forming) (EC 4.6.1.1, 4.6.1.2), encoded by Psesu_1336.
- 5-phosphoribosyl diphosphate + 5-amino-4-imidazolecarboxyamide <-> diphosphate(3-) + 5-amino-1-(5-phospho-D-ribosyl)imidazole-4-carboxamide(2-) in the intracellular. 1-(5'-Phosphoribosyl)-5-amino-4-imidazolecarboxamide:pyrophosphate phosphoribosyltransferase (EC 2.4.2.7), encoded by Psesu_1446.
- (2S)-2-[5-amino-1-(5-O-phosphonato-beta-D-ribosyl)imidazole-4-carboxamido]succinate <-> 5-amino-1-(5-phospho-D-ribosyl)imidazole-4-carboxamide(2-) + fumarate(2-) in the intracellular. 1-(5'-Phosphoribosyl)-5-amino-4-(N-succinocarboxamide)-imidazole AMP-lyase (EC 4.3.2.2), encoded by Psesu_1780.
- H2O + 5'-xanthylate(2-) <-> xanthosine + phosphate in the intracellular. Xanthosine 5'-phosphate phosphohydrolase (EC 3.1.3.5), encoded by Psesu_0792 or Psesu_1459.
- H2O + xanthosine <-> 9H-xanthine + beta-D-ribose in the intracellular. Xanthosine ribohydrolase (EC 3.2.2.1), encoded by Psesu_0694.
- H2O + adenosine <-> adenine + beta-D-ribose in the intracellular. Adenosine ribohydrolase (EC 3.2.2.1, 3.2.2.7, 3.2.2.8), encoded by Psesu_0694.
- H2O + inosine <-> hypoxanthine + beta-D-ribose in the intracellular. Inosine ribohydrolase (EC 3.2.2.1, 3.2.2.2, 3.2.2.8), encoded by Psesu_0694.
- H2O + guanosine <-> guanine + beta-D-ribose in the intracellular. Guanosine ribohydrolase (EC 3.2.2.1, 3.2.2.2, 3.2.2.8), encoded by Psesu_0694.
- adenosine + phosphate <-> adenine + alpha-D-ribose 1-phosphate(2-) in the intracellular. Adenosine:phosphate alpha-D-ribosyltransferase (EC 2.4.2.1, 2.4.2.28), encoded by Psesu_0694.
- alpha-D-ribose 1-phosphate(2-) <-> D-ribose 5-phosphate in the intracellular. D-Ribose 1,5-phosphomutase (EC 5.4.2.2, 5.4.2.7), encoded by Psesu_0157 or Psesu_2445.
- H(+) + AMP + 5-phosphoribosyl diphosphate <-> ATP + D-ribose 5-phosphate in the intracellular. ATP:D-ribose-5-phosphate diphosphotransferase (EC 2.7.6.1), encoded by Psesu_2353.
- H2O + ADP-D-ribose <-> 2 H(+) + AMP + D-ribose 5-phosphate in the intracellular. ADP-ribose ribophosphohydrolase (EC 3.6.1.-, 3.6.1.13, 3.6.1.21, 3.6.1.53), encoded by Psesu_0712 or Psesu_2380 or Psesu_2390.
- H(+) + GTP + ADP <-> ATP + GDP(2-) in the intracellular. ATP:GDP phosphotransferase (EC 2.7.4.6, 2.7.4.8), encoded by Psesu_1394 or Psesu_2403.
- H(+) + (2S)-2-[5-amino-1-(5-O-phosphonato-beta-D-ribosyl)imidazole-4-carboxamido]succinate + ADP + phosphate <-> ATP + L-aspartate(1-) + 5-amino-1-(5-phosphonato-D-ribosyl)imidazole-4-carboxylate in the intracellular. 1-(5-Phosphoribosyl)-5-amino-4-carboxyimidazole:L-aspartate ligase (ADP-forming) (EC 6.3.2.6), encoded by Psesu_2505.
- 5-amino-1-(5-phosphonato-D-ribosyl)imidazole-4-carboxylate <-> 5-carboxylatoamino-1-(5-O-phosphonato-D-ribosyl)imidazole(3-) in the intracellular. 5-carboxyamino-1-(5-phospho-D-ribosyl)imidazole carboxymutase (EC 5.4.99.18), encoded by Psesu_0839.
- ATP + ADP <-> ATP + ADP in the intracellular. ATP:ADP phosphatransferase (EC 2.4.2.12, 2.7.4.6, 3.6.4.10), encoded by Psesu_1394 or Psesu_2403.
- AMP + ATP <-> 2 ADP in the intracellular. ATP:AMP phosphotransferase (EC 2.7.4.3), encoded by Psesu_2635.
- H(+) + AMP + ADP <-> adenosine + ATP in the intracellular. ATP:adenosine 5'-phosphotransferase (EC 2.7.1.20, 2.7.1.74), encoded by Psesu_0272 or Psesu_0792 or Psesu_1459.
- adenosine + phosphate <-> AMP + H2O in the intracellular. Adenosine 5'-monophosphate phosphohydrolase (EC 3.1.3.1, 3.1.3.2, 3.1.3.31, 3.1.3.5, 3.1.3.6, 3.6.1.11, 3.6.1.5, 3.6.1.9), encoded by Psesu_0792 or Psesu_1459 or Psesu_0272.
- H(+) + ATP + IDP <-> ITP(3-) + ADP in the intracellular. ATP:IDP phosphotransferase (EC 2.7.4.6), encoded by Psesu_1394.
- 2 H(+) + guanosine 3',5'-bis(diphosphate) + phosphate <-> H(+) + guanosine 3'-diphosphate 5'-triphosphate + H2O in the intracellular. guanosine 3'-diphosphate 5'-triphosphate 5'-phosphohydrolase (EC 3.6.1.11, 3.6.1.40), encoded by Psesu_2054.
- H(+) + AMP + guanosine 3'-diphosphate 5'-triphosphate <-> ATP + GTP in the intracellular. ATP:GTP 3'-diphosphotransferase (EC 2.7.6.5), encoded by Psesu_0690.
- 2 H(+) + 2 ADP <-> P(1),P(4)-bis(5'-adenosyl) tetraphosphate(4-) + H2O in the intracellular. P1,P4-bis(5'-adenosyl)-tetraphosphate nucleotidebisphosphohydrolase (EC 3.6.1.41), encoded by Psesu_0550.
- H2O + ATP <-> H(+) + ADP + phosphate in the intracellular. ATP phosphohydrolase (EC 3.6.3.6), encoded by Psesu_0729.
- dIDP + ATP <-> dITP + ADP in the intracellular. ATP:dIDP phosphotransferase (EC 2.7.4.6), encoded by Psesu_1394.

Subsystem: Purine metabolism